bja00500 in an organism or community that the file does not name
Subsystem of allWorkspace (diCenzo-Lab/011_2023_Soybean_FBA), a genome-scale metabolic model of an organism or community that the file does not name. It holds 3 reactions and 1 gene.
The model file names no subsystems; reactions are grouped by the subsystem or pathway that their identifiers have in BiGG, VMH, KEGG or MetaCyc, so a group may be only a fragment of its pathway.

- Bacteroid_h2o + Bacteroid_suc6p -> Bacteroid_pi + Bacteroid_sucr in the cytosol. Bacteroid_FFSD, no gene assigned.
- Bacteroid_h2o + Bacteroid_sucr -> Bacteroid fru B + Bacteroid_glc_A in the cytosol. Bacteroid_SAGH, encoded by Bacteroid_blr0901.
- Bacteroid_h2o + Bacteroid_malt -> 2 Bacteroid_glc_A in the cytosol. Bacteroid_MALT, encoded by Bacteroid_blr0901.